A KEGG organism pathway
Organism: Staphylococcus epidermidis SEI (Prokaryotes > Bacteria > Bacilli > Staphylococcus)
The steps and any description are KEGG's general ones. This genome's genes are matched to them by orthology.

Genes:
  recJ (DP17_275): single-stranded-DNA-specific exonuclease RecJ [K07462; EC 3.1.-.-]
  ssb (DP17_1448): single-stranded DNA-binding family protein [K03111]
  ssb (DP17_639): single-stranded DNA-binding family protein [K03111]
  recF (DP17_1395): DNA replication and repair RecF family protein [K03629]
  recO (DP17_210): DNA repair protein RecO [K03584]
  recR (DP17_1534): recombination protein RecR [K06187]
  recA (DP17_2291): protein RecA [K03553]
  polA (DP17_321): DNA polymerase I [K02335; EC 2.7.7.7]
  ruvA (DP17_281): Holliday junction DNA helicase RuvA [K03550]
  ruvB (DP17_280): Holliday junction DNA helicase RuvB [K03551; EC 5.6.2.4]
  recG (DP17_2233): ATP-dependent DNA helicase RecG [K03655; EC 5.6.2.4]
  DP17_260: viral (Super1) RNA helicase family protein [K03581; EC 3.1.11.5]
  dnaE (DP17_332): DNA polymerase III subunit alpha [K02337; EC 2.7.7.7]
  polC (DP17_2270): DNA polymerase III, alpha subunit, Gram-positive type [K03763; EC 2.7.7.7]
  dnaN (DP17_1397): DNA polymerase III, beta subunit [K02338; EC 2.7.7.7]
  dnaX (DP17_1532): DNA polymerase III, subunit gamma and tau [K02343; EC 2.7.7.7]
  holA (DP17_230): DNA polymerase III, delta subunit [K02340; EC 2.7.7.7]
  DP17_1542: DNA polymerase III, delta subunit [K02341; EC 2.7.7.7]
  DP17_523: exonuclease, DNA polymerase III, epsilon subunit family domain protein [K02342; EC 2.7.7.7]
  priA (DP17_2219): primosomal protein N' [K04066; EC 5.6.2.4]

Name of this pathway: Homologous recombination - Staphylococcus epidermidis SEI
KEGG pathway seps03440
Class: Genetic Information Processing > Replication and repair
